One subsystem of Generated by homology with MetaCyc database (JunGeng/Microbiota-D3), a genome-scale metabolic model of Clostridium sp. HGF2: 3 reactions and 3 genes.

1. adenylosuccinate synthetase;adenylosuccinate synthase, EC 6.3.4.4
   GTP + IMP + L-aspartate -> adenylo-succinate + GDP + 2 H+ + phosphate  (system)
   Genes: WP_002609042.1

2. adenylosuccinate lyase, EC 4.3.2.2
   adenylo-succinate <-> AMP + fumarate  (system)
   Genes: WP_008817231.1

3. adenylate kinase;AMP kinase, EC 2.7.4.3
   AMP + ATP <-> 2 ADP  (system)
   Genes: WP_002607436.1

Subsystem: adenosine ribonucleotides de novo biosynthesis